KBase model GCF_001274875.1: Cysteine and methionine metabolism
Organism: Spiroplasma kunkelii CR2-3x
5 reactions and 3 genes.
The model file names no subsystems; reactions are grouped by the subsystem or pathway that their identifiers have in BiGG, VMH, KEGG or MetaCyc, so a group may be only a fragment of its pathway.

1. Methylthioadenosine methylthioribohydrolase, EC 3.2.2.16, 3.2.2.9
   H2O + 5-Methylthioadenosine <=> Adenine + 5-Methylthio-D-ribose  (cytosol)
   Genes: SKUN_RS05170 and SKUN_RS04345

2. S-Adenosyl-L-homocysteine homocysteinylribohydrolase, EC 3.2.2.9
   H2O + S-Adenosyl-homocysteine <=> Adenine + S-Ribosylhomocysteine  (cytosol)
   Genes: SKUN_RS05170 and SKUN_RS04345

3. L-Cysteine hydrogen-sulfide-lyase (deaminating; pyruvate-forming), EC 4.1.99.1, 4.4.1.1, 4.4.1.28
   NH3 + Pyruvate + H+ + H2S => H2O + L-Cysteine  (cytosol)

4. 5-Methyltetrahydrofolate:L-homocysteine S-methyltransferase, EC 2.1.1.13
   Homocysteine + 5-Methyltetrahydrofolate => L-Methionine + Tetrahydrofolate  (cytosol)

5. ATP:L-methionine S-adenosyltransferase, EC 2.5.1.6
   H2O + ATP + L-Methionine => Phosphate + PPi + S-Adenosyl-L-methionine + H+  (cytosol)
   Genes: SKUN_RS07190